Inositol phosphate metabolism in Aeromonas veronii
Subsystem of 654.213 (emmamglass/ProbioticsAndWomensHealth), a genome-scale metabolic model of Aeromonas veronii. It holds 6 reactions and 6 genes.
The model file names no subsystems; reactions are grouped by the subsystem or pathway that their identifiers have in BiGG, VMH, KEGG or MetaCyc, so a group may be only a fragment of its pathway.
Identifiers like hao:PCC7418_2684 are KEGG genes, often of other species, which seem to stand in for this genome's matching genes.

1. Myo-Inositol-Hexaphosphate 3-Phosphohydrolase (rxn28543_c), EC 3.1.3.62, 3.1.3.8
   Phytate + H2O <-> Inositol 1,2,4,5,6-pentakisphosphate + Phosphate  (cytosol)
   Genes: hao:PCC7418_2684 or obg:Verru16b_01485

2. Inositol-1,3,4,5-Tetrakisphosphate 3-Phosphatase (rxn17854_c), EC 3.1.3.62
   Inositol 1,3,4,5-tetrakisphosphate + H2O <-> Ins(1,4,5)P3 + Phosphate  (cytosol)
   Genes: fmo:C4N19_07540

3. scyllo-inositol:NADP+ oxidoreductase (rxn16801_c), EC 1.1.1.-, 1.1.1.371
   scyllo-Inositol + NADP <-> 2-Inosose + NADPH + H+  (cytosol)
   Genes: prq:CYG50_05035

4. D-Chiro-Inositol:Nad+ Oxidoreductase (rxn16798_c), EC 1.1.1.18, 1.1.1.369
   (+)-chiro-inositol + NAD <-> (2R,3R,4S,5S,6R)-2,3,4,5,6-pentahydroxycyclohexanone + NADH + H+  (cytosol)
   Genes: teh:GKE56_13165

5. 1D-myo-Inositol 1-phosphate phosphohydrolase (rxn30897_c), EC 3.1.3.25
   Inositol 1-phosphate + H2O -> Phosphate + L-Inositol  (cytosol)
   Genes: aha:AHA_1710

6. 1D-myo-Inositol 4-phosphate phosphohydrolase (rxn28169_c), EC 3.1.3.25
   Inositol 4-phosphate + H2O -> Phosphate + L-Inositol  (cytosol)
   Genes: aha:AHA_1710